One subsystem of AGORA2 Escherichia coli 96 154, a genome-scale metabolic model of Escherichia coli 96 154, version 2.01: 583 reactions and 113 genes.

1. Demand for ATP, Cytosolic
   ATP + H2O → ADP + H+ + phosphate  (cytosol)

2. DNA replication
   → DNA replication  (cytosol)
   Genes: (WP_000761820.1 or WP_000918827.1 or EC96154_RS14405) and unknown gene and (WP_000072071.1 or EC96154_RS11305) and EC96154_RS10725 and EC96154_RS06690 and (WP_001281242.1 or EC96154_RS18395) and EC96154_RS0224160 and EC96154_RS22705 and unknown gene and EC96154_RS10110 and unknown gene and EC96154_RS04370 and (EC96154_RS0224845 or WP_001276132.1 or EC96154_RS09140) and unknown gene and EC96154_RS01915 and EC96154_RS14650 and unknown gene and EC96154_RS17575 and EC96154_RS14575 and unknown gene and EC96154_RS11295 and unknown gene and (EC96154_RS11290 or WP_000059111.1)

3. Protein biosynthesis
   → Protein biosynthesis  (cytosol)
   Genes: EC96154_RS08140 and EC96154_RS17635 and EC96154_RS13185 and EC96154_RS08445 and EC96154_RS13140 and EC96154_RS16645 and EC96154_RS13230 and unknown gene and EC96154_RS08450 and EC96154_RS20870 and EC96154_RS13310 and EC96154_RS02915 and EC96154_RS13195 and EC96154_RS13255 and EC96154_RS13260 and EC96154_RS11640 and EC96154_RS13250 and EC96154_RS06670 and EC96154_RS12050 and (EC96154_RS06200 or EC96154_RS13285) and EC96154_RS13200 and EC96154_RS13175 and (EC96154_RS13345 or WP_000004432.1) and EC96154_RS20855 and EC96154_RS13245 and EC96154_RS12940 and EC96154_RS13210 and EC96154_RS09845 and EC96154_RS13795 and EC96154_RS01965 and EC96154_RS04360 and EC96154_RS17095 and EC96154_RS13295 and EC96154_RS13800 and EC96154_RS13235 and EC96154_RS06765 and EC96154_RS20150 and EC96154_RS13180 and EC96154_RS13265 and EC96154_RS16660 and EC96154_RS13190 and EC96154_RS13290 and EC96154_RS13205 and (EC96154_RS15380 or EC96154_RS08810) and EC96154_RS13240 and EC96154_RS20100 and EC96154_RS13225 and EC96154_RS0223515 and EC96154_RS11285 and EC96154_RS13605 and EC96154_RS20860 and EC96154_RS02730 and EC96154_RS09855 and EC96154_RS13215 and EC96154_RS08455 and EC96154_RS11635 and unknown gene and EC96154_RS07450 and EC96154_RS0224050 and EC96154_RS18975 and EC96154_RS12045 and EC96154_RS05070 and EC96154_RS13600 and EC96154_RS14410 and EC96154_RS20850 and EC96154_RS16320 and EC96154_RS09850 and EC96154_RS13270 and EC96154_RS21250 and EC96154_RS13220 and EC96154_RS13300 and unknown gene and EC96154_RS13275 and (EC96154_RS0224125 or EC96154_RS10105) and EC96154_RS20865 and EC96154_RS13145 and unknown gene

4. RNA transcription
   → RNA transcription  (cytosol)
   Genes: (WP_001031057.1 or EC96154_RS13880) and EC96154_RS09835 and EC96154_RS13305 and unknown gene and EC96154_RS09840 and unknown gene and (EC96154_RS14400 or WP_000437371.1) and EC96154_RS16655 and EC96154_RS16845 and (EC96154_RS11280 or WP_000239730.1) and EC96154_RS17965 and unknown gene and EC96154_RS14455

Boundary reactions, cytosol, leaves the system: 4-Hydroxy-benzyl alcohol; 5-deoxyribose; 5-Methylthio-D-ribose; S-Adenosyl-4-methylthio-2-oxobutanoate; glycolaldehyde; Hydroquinone; Sodium; Biotin; 5-Deoxyadenosine; glycine betaine; KDO(2)-lipid IV(A) with laurate; [ThiS protein].

Boundary reactions, cytosol, both ways: 4,5-dihydroxy-2,3-pentanedione; Produced biomass; 5,6-Dimethylbenzimidazole; Sulfur; Thiocarboxy-[ThiS protein].

Boundary reactions, extracellular space, both ways: 1,5-Diaminopentane; 1-hydroxy S-ibuprofen; 1-hydroxy S-ibuprofen-glucuronide; 1-OH-midazolam-glucuronide; 1-OH-midazolam; 2-Dehydro-3-deoxy-D-gluconate; 2-Demethylmenaquinone 8; 2-hydroxy-atorvastatin-acid / ortho-hydroxy-atorvastatin acid; 2-hydroxy-atorvastatin-acyl-glucuronide; 2-hydroxy-atorvastatin-lactone / ortho-hydroxy-atorvastatin lactone; 2-hydroxy-atorvastatin-lactone-glucuronide; 2-hydroxy-S-ibuprofen; 2-hydroxy S-ibuprofen-glucuronide; 2-Hydroxyphenylacetate; 2-Oxobutanoate; 2-Hydroxycarbamazepine; 2-Hydroxy Carbamazepine Glucuronide; 2-Hydroxymetronidazole; 2-Hydroxymetronidazole Glucuronide; (3,4-dihydroxyphenyl)acetate; 3-hydroxy S-ibuprofen; 3-hydroxy S-ibuprofen-glucuronide; 3-Hydroxyphenylacetate; 3-methoxy-acetaminophen; 3-Hydroxycarbamazepine; 3-Hydroxy Carbamazepine Glucuronide; 3-Hydroxydesloratadine; 3-Hydroxydesloratadine Glucuronide; 3-Hydroxy N-Desethylamiodarone (3-Hydroxy_MDEA) (M8); 3-Hydroxy N-Desethylamiodarone Glucuronide (3-Hydroxy_MDEA_Glc) (M15); 3-Hydroxymorphinan; 3-Hydroxymorphinan O-Glucuronide; 4-Aminobutanoate; 4-Aminobenzoate; 4-Dehydroxytempol; 4-Dehydroxytempol 1-O-Glucuronide; 4-OH-midazolam-glucuronide; (4-hydroxyphenyl)acetaldehyde; 4-Hydroxydiclofenac; 4-Hydroxydiclofenac Glucuronide; 4-Hydroxybenzyl Ketoprofen; 4-Hydroxybenzyl Ketoprofen Glucuronide; 4-Hydroxy Levamisole (M1); 4-Hydroxy Levamisole Glucuronide; 4-Hydroxymethamphetamine; 4-Hydroxymethamphetamine Glucuronide; 4-Hydroxypropanolol; 4-Hydroxypropranolol Glucuronide; 4-Hydroxytriazolam; 4-Hydroxy Triazolam Glucuronide; 4-Hydroxyvoriconazole; 4-Hydroxyvoriconazole Glucuronide; 4-OH-midazolam; 5-Aminosalicylic Acid (Mesalamine); 5-Fluorouracil; 5-Methyltetrahydrofolate; 5-Hydroxy-Sulfapyridine; 5-Hydroxy-Sulfapyridine-O-Glucuronide; 5-hydroxy-fluvastatin; 5-hydroxy-fluvastatin-glucuronide; 6-beta-OH-gliclazide; 6-beta-OH-gliclazide-glucuronide; 6-hydroxy-fluvastatin; 6-hydroxy-fluvastatin-glucuronide; 7-Aminoclonazepam; 7-beta-OH-gliclazide; 7-beta-OH-gliclazide-glucuronide; 7-Dehydrochenodeoxycholate; 3alpha,12alpha-Dihydroxy-7-oxo-5beta-cholanate; 7-hydroxy-Efavirenz; 7-hydroxy-Efavirenz Glucuronide; 8,14-Dihydroxyefavirenz; 8,14-Dihydroxyefavirenz Glucuronide; 8-hydroxy-Efavirenz; 8-hydroxy-Efavirenz Glucuronide; chenodeoxycholate; L-cysteate(1-); N-Hydroxylated Phenacetin; N-Hydroxylated Phenacetin Glucuronide; R-6-Hydroxywarfarin; R-6-Hydroxywarfarin Glucuronate; R-7-Hydroxywarfarin; R-7-Hydroxy Warfarin Glucuronate; R-8-Hydroxywarfarin; R-8-Hydroxywarfarin Glucuronate; S-4-Hydroxywarfarin; S-4-Hydroxywarfarin Glucuronate; S-6-Hydroxywarfarin; S-6-Hydroxywarfarin Glucuronate; Acetate; N-Acetyl-5-Aminosalicylic Acid; Acetyl 4-Aminobenzoylglycine; Acetyl 4-Aminobenzoylglycine Glucuronide; Acetaldehyde; N-acetyl-D-glucosamine; N-Acetylisoniazid; acetaminophen/ paracetamol; Acetaminophen Glucuronide; Acetaminophen glucuronide; Adenosine; Adenosylcobalamin; 2-Oxoglutarate; D-alanine; L-alanine; L-alanyl-L-aspartate; L-alanyl-L-glutamine; L-alanyl-L-glutamate; L-alanylglycine; L-alanyl-L-histidine; L-alanyl-L-leucine; L-alanyl-L-threonine; Allantoin; 4-Hydroxyalprazolam; 4-Hydroxyalprazolam Glucuronide; Alpha-Hydroxyalprazolam; Alpha-Hydroxyalprazolam Glucuronide; Desmethylalfentanil (AM14); Desmethylalfentanil Glucuronide (AM14 Glucuronide); AM1c (cyclosporine); AM1c-glucuronide (cyclosporine); N-(4-Hydroxyphenyl)Propanamide (AM5); N-(4-Hydroxyphenyl)Propanamide Glucuronide (AM5 Glucuronide); Desmethylnoralfentanil (AM6); Desmethylnoralfentanil Glucuronide (AM6 Glucuronide); Amiodarone; Carboxylamiodarone (M12); Carboxylamiodarone Glucuronide (M19); Amiodarone Glucuronide (M16); 4-Aminobenzoylglycine; 4-Aminobenzoylglycine Glucuronide; Oxidation Product Of M3 M6; Amantadine M6 Glucuronide; 7-Amino Nitrozepam; L-arabinose; Arbutin; L-arginine; L-asparagine; arsenite; arsenate; L-aspartate; atorvastatin-acid; atorvastatin-acyl-glucuronide / G2; atorvastatin-ether-glucuronide -G1; atorvastatin-lactone; atorvastatin-lactone-ether-glucuronide / G3; (Bis-(P-Hydroxyphenyl)-Pyridyl-2-Methane; Bis-(P-Hydroxy-Phenyl)-Pyridyl-2-Methane Glucuronide; BILR 355; BILR M10; BILR M12.

Boundary reactions, extracellular space, both ways: BILR M14; BILR M15; BILR M16; BILR M7; Bosentan; Bosentan Glucuronide; Biotin; butanesulfonate; benzoate; Benzoic Acid Glucuronide; Benzamide; calcium(2+); S-carboxy ibuprofen; S-carboxy ibuprofen glucuronide; Cob(I)alamin; Cob(II)alamin; Carbamazepine; Carbamazepine Glucuronide; Cadmium; CD6168; CD6168 Glucuronide; cellobiose; L-cysteinylglycine; Chloramphenicol; Chloramphenicol 3-Glucuronide; Choline; Cholate; Citrate; Chloride; Celecoxib; Carboxycelecoxib; Carboxycelecoxib Glucuronide; Celecoxib Glucuronide; Clopidogrel Carboxylic Acid; Clopidogrel Acyl-Beta-D-Glucuronide; Carbon dioxide; Co2+; L-Carnitine; cerivastatin-M1; cerivastatin-M23; cytosine; crotonobetaine; Cu2+; cerivastatin-M1-glucuronide; cerivastatin-M23-glucuronide; Cyanate; Cytidine; Clonazepam; Deaminated Amiodarone (M5); Deaminated Amiodarone Glucuronide (M14); 2-deoxyadenosine; Diclofenac; Diclofenac Acyl Glucuronide; deoxycholic acid; Deoxycytidine; Di-N-Desethylamiodarone (DDEA); Di-N-Desethylamiodarone Glucuronide Conjugate (DDEA_Glc); Desmethylastemizole; Desmethylastemozole Glucuronide; Gemcitabine; 2,2-Difluorodeoxyuridine; glycochenodeoxycholate; Deoxyguanosine; 5,6-Dihydro-5-fluorouracil; 2,3-dihydroxicinnamic acid; 3-(2,3-Dihydroxyphenyl)propanoate; Digoxin; Digoxin 16-Glucuronide; Deoxyinosine; Deleobuvir; Deleobuvir Glucuronide; Dimethylamine; Dimethyl sulfide; Dimethyl sulfoxide; 5-O-Desmethyl Donepezil; 6-O-Desmethyldonepezil; Donepezil Metabolite M11; Donepezil Metabolite M12; Donepezil Metabolite M13; Donepezil Metabolite M14; Donepezil Metabolite M9; Etravarine Dihydroxylated (M4, M5, M6); Etravarine Dihydroxylated Glucuronide; Dihydroxyvoriconazole; Dihydroxyvoriconazole Glucuronide; 2-deoxy-D-ribose; Deoxyuridine; Dextrorphan; Dextrorphan O-Glucuronide; Efavirenz; Efavirenz Glucuronide; Eltrombopag; Eltrombopag Glucuronide (M2); Eltrombopag M3 (Glucuronide Conjugate); Eltrombopag M4 (Glucuronide Conjugate); Estradiol c; 17beta-estradiol 3-glucosiduronic acid; Estriol c; 16-Glucuronide-estriol; Estrone cytosol; estrone 3-glucosiduronic acid; Ethanolamine; ethanesulfonate; Ethanol; Ezetimibe; Ezetimibe Glucuronide; formaldehyde; 5-Fluorocytosine; Fe2+; Fe3+; Ferrichrome; Folate; Formate; D-Fructose; D-Fructuronate; L-Fucose 1-phosphate; Fumarate; fluvastatin; fluvstatin-glucuronide; des-isopropyl-dihydro-fluvastatin-tetranor; des-isopropyl-dihydro-fluvastatin-tetranor-glucuronide; D-Glucose 6-phosphate; D-Galactose; D-Galactarate; D-Galactonate; galactitol; D-Galacturonate; D-Glucosamine; gamma-butyrobetaine; glycocholate; glucuronide-conjugate of 3-methoxy-acetaminophen; D-glucose; D-gluconate; D-glucarate(2-); D-glucuronate; L-glutamine; Galantamine; Galantamine Glucuronide; L-glutamate; Glycine; Glycyl-L-asparagine; Glycyl-L-aspartate; glycine betaine; Glycerol; Glycerol 3-phosphate; glycolate; Gly-Cys; Glycyl-L-glutamine; Glycyl-L-glutamate; Glycylleucine.

Boundary reactions, extracellular space, both ways: Glycyl-L-methionine; Glycylphenylalanine; Glycylproline; Glycyl-L-tyrosine; Gemfibrozil; Gemfibrozil 1-O-Beta-Glucuronide; Gemfibrozil M1 (4-Ring Hydroxylated Metabolite); Gemfibrozil M2 (Benzyl Alcohol Metabolite); Gemfibrozil M3 (Benzoic Acid Metabolite); M3 Glucuronide; M2 Glucuronide; M1 Glucuronide; Guanosine; glucuronide-thiomethyl-acetaminophen conjugate; proton; Hydrogen; Water; Hexadecanoate (n-C16:0); hexanesulfonate; Hg2+; L-histidine; Hesperetin; Hesperetin 3,7-Diglucuronide; Hesperetin 3-O-Glucuronide (Aglycone Of Hesperidin); Hesperetin 3-O-Sulfate; Hesperetin 3-O-Glucuronide 7-Sulfate; Hesperetin 7-O-Glucuronide (Aglycone Of Hesperidin); Hesperetin 7-O-Sulfate; Hesperetin 7-O-Glucuronide 3-Sulfate; Hypoxanthine; ibuprofen-S; ibuprofen acyl glucuronide; L-Idonate; L-isoleucine; Indomethacin; Indomethacin Glucuronide; indole-3-acetate; Indole; Inosine; Indinavir; Indanyl Glucuronide M1; Isethionic acid; Isoniazid; Isosorbide 5-Mononitrate; Isosorbide 5-Mononitrate 2-Beta-D-Glucuronide; potassium; Ketoprofen (2-(3-Benzoylphenyl)Propionic Acid); Ketoprofen Glucuronide; D-lactate; L-lactate; Lactulose; Lactose; L-leucine; Losartan-E3174/ losartan-M6; Losartan; Losartan-N1-glucuronide; Losartan-M4 (glucuronide derivative); Losartan-N2-glucuronide / Losartan-M7; L-lysine; L-malate; Maltose; Maltohexaose; maltotriose; D-Mannose; D-Mannose 6-phosphate; mannotriose (beta-1,4); Midazolam; Midazolam Glucuronide; Midazolam-Glucuronide; Melibiose; methanol; D-Methionine; L-methionine; L-methionyl-L-alanine; L-methionine-R-sulfoxide; L-Methionine Sulfoxide; magnesium; Misonidazole; Misonidazole Glucuronide; Mn2+; D-Mannitol; 3-(n-Morpholino)Propanesulfonic Acid; Menaquinone 7; Menaquinone 8; Morphine; Morphine 3-Glucuronide; Morphine 6-Glucuronide; methanesulfonate; Metronidazole; Metronidazole Beta-D-Glucuronide; Sodium; Nicotinate; Nicotinamide; Nitrosochloramphenicol; Ammonium; NMN; Nitrite; Nitrate; Nisoldipine (M5); Nisoldipine (M5) Glucuronide; Norverapamil; Norverapamil Glucuronide; Nitrazepam, Benzalin, Neozepam; O2; octadecanoate (n-C18:0); O-Desmethylepigalantamine; O-Desmethylepigalantamine Glucuronide; O-Desmethylgalantamine; O-Desmethylgalantamine Glucuronide; Etravarine Monohydroxylated (M1, M2, M3); Etravarine Monohydroxylated Glucuronide (M7); P-Hydroxyphenobarbital; Phenobarbital O-Glucuronide; Ornithine; oxalate(2-); phenylacetate; Lead; p-Cresol; L-phenylalanine; Protoheme; p-hydroxyphenylpropionic acid; 3-(3-Hydroxyphenyl)Propionate Glucuronide; Phenacetin Glucuronide; hydrogenphosphate; Pimelate; (R)-Pantothenate; Propionate; Diphosphate; Phenylpropanoate; L-proline; Probenecid; Probenecid Acyl Beta-D-Glucuronide; Prontosil; Prontosil Glucuronide; Propranolol; Propranolol Glucuronide; Paroxetine Mi; Paroxetine Mii; Paroxetine Mii Glucuronide; Paroxetine Mi Glucuronide; Putrescine; pitavastatin; pitavastatin-glucuronide; pravastatin; pravastatin glucuronide; Pyridoxamine; Pyridoxal; Pyridoxine; R406; Lactam N-Glucuronide Of R406.

Boundary reactions, extracellular space, both ways: R529; Glucuronide R529; R788 (Fostamatinib); Regorafenib; regorafenib-N-ß-glucuronide; Repaglinide; Repaglinide Acyl-Beta-D-Glucuronide; D-ribose; Riboflavin; L-Rhamnose; SKF 104557 (N-Despropyl Ropinirole); SKF 104557 Carbamyl Glucuronide; SKF 96990; SKF 96990 Glucuronide; Hydroxy Ropinirole; SKF 89124 Glucuronide; rosuvastatin; rosuvastatin-glucuronide; Salicin; Sb-611855 (Intermediate Of M3); Sb_Y (Intermediate Of M4); D-glucitol; SCH 488128; SCH 57871; SCH 57871 Glucuronide; selenate; selenite; D-serine; L-serine; Nw 1689 (N-Dealkylated Safinamide); Nw 1689 Acyl Glucuronide; Sulfathiazole; Sulfathiazole Glucuronide; Siroheme; simvastatin-acyl-glucuronide; 2-Sulfamoylacetylphenol; 2-Sulfamoylacetylphenol Glucuronide; simvastatin dihydroxy acid form; SN-38; SN38 glucuronide; sulfate; Spermidine; Sulfinpyrazone; Sulfinpyrazone Glucuronide; Sulfinpyrazone Sulfone; Sulfinpyrazone Sulfone Glucuronide; Sitagliptin; Sitagliptin M3 (Ether Glucuronide Conjugate Of A Hydroxylated Derivative); Sitagliptin M4 (N-Carbomyl Glucuronide Conjugate); Stachyose; Succinate; Sucrose; sulfoacetate; D-Tagaturonate; N-(2-Methyl-3-Chlorophenyl)-Anthranilic Acid; Taurine; taurocholate; taurochenodeoxycholate; Taurodeoxycholic acid; Troglitazone; Troglitazone Glucuronide; 5,6,7,8-Tetrahydrofolate; Thiamin; L-threonine; thiomethyl-sulphoxide-conjugate-acetaminophen; Thymidine; Tolfenamic Acid; Tolfenamic Acid 1A; Tolfenamic Acid 1B; Tolfenamic Acid 1X; Tolfenamic Acid 2; Tolfenamic Acid 2A; Tolfenamic Acid 3; Tolfenamic Acid 4; N-(2-Hydroxymethyl-3-Chlorophenyl)-Anthranilic Acid; N-(2-Hydroxymethyl-3-Chloro-4-Hydroxyphenyl)-Anthranilic Acid; N-(2-Formyl-3-Chlorophenyl) Anthranilic Acid; N-(2-Methyl-3- Chloro-4-Hydroxyphenyl)-Anthranilic Acid; Tolfenamic Acid M4A; N-(2-Methyl-3-Chloro-5-Hydroxyphenyl)-Anthranilic Acid; Tolfenamic Acid M5A; Tolfenamic Acid M5B; N-(2-Carboxy-3-Chlorophenyl)-Anthranilic Acid; N-(2-Methyl-3-Chloro-4-Metoxyphenyl)-Anthranilic Acid; Telmisartan; Telmisartan Glucuronide; trimethylamine; thiomethyl-conjugate-acetaminophen; Trimethylamine N-oxide; Tolcapone; Tolcapone N-Acetyl Amino Metabolite; Tolcapone N-Acetyl Amino Glucuronide; Tolcapone Amine Derivative; Tolcapone Amine Glucuronide; Tolcapone 3-Beta-D-Glucuronide; Tempol 1-O-Glucuronide And 4-O-Glucoside; Tempol 4-O-Glucoside; Tempol 4-O-Glucuronide; Tempol Hydroxylamine; Trehalose; L-tryptophan; thiomethyl-sulphoxide-acetaminophen-glucuronide; thiosulfate(2-); tetradecanoate (n-C14:0); L-tyrosine; uracil; Uridine; L-valine; Xanthine; xanthosine; aldehydo-D-xylose; Zinc.

Genes: WP_000761820.1, WP_000918827.1, EC96154_RS14405, WP_000072071.1, EC96154_RS11305, EC96154_RS10725, EC96154_RS06690, WP_001281242.1, EC96154_RS18395, EC96154_RS0224160, EC96154_RS22705, EC96154_RS10110, EC96154_RS04370, EC96154_RS0224845, WP_001276132.1, EC96154_RS09140, EC96154_RS01915, EC96154_RS14650, EC96154_RS17575, EC96154_RS14575, EC96154_RS11295, EC96154_RS11290, WP_000059111.1, EC96154_RS08140, EC96154_RS17635, EC96154_RS13185, EC96154_RS08445, EC96154_RS13140, EC96154_RS16645, EC96154_RS13230, EC96154_RS08450, EC96154_RS20870, EC96154_RS13310, EC96154_RS02915, EC96154_RS13195, EC96154_RS13255, EC96154_RS13260, EC96154_RS11640, EC96154_RS13250, EC96154_RS06670, EC96154_RS12050, EC96154_RS06200, EC96154_RS13285, EC96154_RS13200, EC96154_RS13175, EC96154_RS13345, WP_000004432.1, EC96154_RS20855, EC96154_RS13245, EC96154_RS12940, EC96154_RS13210, EC96154_RS09845, EC96154_RS13795, EC96154_RS01965, EC96154_RS04360, EC96154_RS17095, EC96154_RS13295, EC96154_RS13800, EC96154_RS13235, EC96154_RS06765, EC96154_RS20150, EC96154_RS13180, EC96154_RS13265, EC96154_RS16660, EC96154_RS13190, EC96154_RS13290, EC96154_RS13205, EC96154_RS15380, EC96154_RS08810, EC96154_RS13240, EC96154_RS20100, EC96154_RS13225, EC96154_RS0223515, EC96154_RS11285, EC96154_RS13605, EC96154_RS20860, EC96154_RS02730, EC96154_RS09855, EC96154_RS13215, EC96154_RS08455, EC96154_RS11635, EC96154_RS07450, EC96154_RS0224050, EC96154_RS18975, EC96154_RS12045, EC96154_RS05070, EC96154_RS13600, EC96154_RS14410, EC96154_RS20850, EC96154_RS16320, EC96154_RS09850, EC96154_RS13270, EC96154_RS21250, EC96154_RS13220, EC96154_RS13300, EC96154_RS13275, EC96154_RS0224125, EC96154_RS10105, EC96154_RS20865, EC96154_RS13145, WP_001031057.1, EC96154_RS13880, EC96154_RS09835, EC96154_RS13305, EC96154_RS09840, EC96154_RS14400, WP_000437371.1, EC96154_RS16655, EC96154_RS16845, EC96154_RS11280, WP_000239730.1, EC96154_RS17965, EC96154_RS14455

Subsystem: Exchange/demand reaction